AGORA2 Gemella sanguinis M325: Plant polysaccharide degradation
Organism: Gemella sanguinis M325
3 reactions and 1 gene.
Reactions are grouped by the subsystem they have in other AGORA2 strains.

- Water + Raffinose → D-Fructose + Melibiose in the cytoplasm. raffinose hydrolyzing enzyme (EC 3.2.1.26), encoded by g.2335.peg.308.
- Water + Melibiose → D-Galactose + D-glucose in the cytoplasm. a-galactosidase (melibiose) (EC 3.2.1.22), no gene assigned.
- Water + Sucrose → D-Fructose + D-glucose in the cytoplasm. sucrose hydrolyzing enzyme (EC 3.2.1.26), no gene assigned.